Listeria_monocytogenes_SLCC_2378 (opencobra/cobratoolbox): Ubiquinone and other terpenoid-quinone biosynthesis
Organism: Listeria monocytogenes
16 reactions and 9 genes.

reaction | equation | compartment | EC | gene rule | PMID
S-adenosylmethione:2-demthylmenaquinone methyltransferase (menaquinone 8) | S-Adenosyl-L-methionine + 2-Demethylmenaquinone 8 <=> proton + S-Adenosyl-L-homocysteine + Menaquinone 8 | cytosol | - | 879088.6.peg.1328 | -
2-heptaprenyl-1,4-naphthoquinone methyltransferase (EC 2.1.1.163) | S-Adenosyl-L-methionine + Demethylphylloquinone <=> proton + S-Adenosyl-L-homocysteine + phylloquinone | cytosol | - | (879088.6.peg.1956 or 879088.6.peg.667) or 879088.6.peg.1328 | -
Chorismate pyruvate lyase | chorismate => pyruvate + 4-hydroxybenzoate | cytosol | 4.1.3.40 | - | -
isochorismate synthase | chorismate <=> Isochorismate | cytosol | 5.4.4.2 | 879088.6.peg.1700 or 879088.6.peg.1700 | -
2-succinyl-5-enolpyruvyl-6-hydroxy-3-cyclohexene-1-carboxylic-acid synthase | proton + 2-Oxoglutarate + Isochorismate => carbon dioxide + 2-Succinyl-5-enolpyruvyl-6-hydroxy-3-cyclohexene-1-carboxylate | cytosol | - | 879088.6.peg.1699 | -
2-succinyl-6-hydroxy-2,4-cyclohexadiene-1-carboxylate synthase | 2-Succinyl-5-enolpyruvyl-6-hydroxy-3-cyclohexene-1-carboxylate => pyruvate + 2-Succinyl-6-hydroxy-2,4-cyclohexadiene-1-carboxylate | cytosol | 4.2.99.20 | - | -
O-succinylbenzoate-CoA synthase | 2-Succinyl-6-hydroxy-2,4-cyclohexadiene-1-carboxylate => Water + o-Succinylbenzoate | cytosol | 4.2.1.113 | 879088.6.peg.2528 | -
o-succinylbenzoate-CoA ligase | Coenzyme A + ATP + o-Succinylbenzoate => AMP + Diphosphate + O-Succinylbenzoyl-CoA | cytosol | 6.2.1.26 | 879088.6.peg.1696 | -
naphthoate synthase | O-Succinylbenzoyl-CoA => Coenzyme A + 1,4-Dihydroxy-2-naphthoate | cytosol | 4.1.3.36 | 879088.6.peg.1697 | -
1,4-dihydroxy-2-naphthoate octaprenyltransferase (EC 2.5.1.74) | 1,4-Dihydroxy-2-naphthoate + Phytyl diphosphate <=> proton + carbon dioxide + Diphosphate + Demethylphylloquinone | cytosol | - | 879088.6.peg.1701 | -
1,4-dihydroxy-2-naphthoate octaprenyltransferase | proton + 1,4-Dihydroxy-2-naphthoate + all-trans-Octaprenyl diphosphate => carbon dioxide + Diphosphate + 2-Demethylmenaquinol 8 | cytosol | 2.5.1.74 | 879088.6.peg.1701 | -
2-octaprenyl-6-methoxyphenol hydroxylase (anaerobic) | 3 Water + 2 ATP + Nicotinamide adenine dinucleotide + 2-Octaprenyl-6-methoxyphenol => 3 proton + 2 hydrogenphosphate + Nicotinamide adenine dinucleotide - reduced + 2 ADP + 2-Octaprenyl-6-methoxy-1,4-benzoquinol | cytosol | - | - | -
2-Octaprenyl-6-methoxy-benzoquinol methylase | S-Adenosyl-L-methionine + 2-Octaprenyl-6-methoxy-1,4-benzoquinol => proton + S-Adenosyl-L-homocysteine + 2-Octaprenyl-3-methyl-6-methoxy- 1,4-benzoquinol | cytosol | 2.1.1.201 | - | -
2-Octaprenyl-3-methyl-6-methoxy-1,4-benzoquinol hydroxylase (anaerobic) | 3 Water + 2 ATP + Nicotinamide adenine dinucleotide + 2-Octaprenyl-3-methyl-6-methoxy- 1,4-benzoquinol => 3 proton + 2 hydrogenphosphate + Nicotinamide adenine dinucleotide - reduced + 2 ADP + 2-Octaprenyl-3-methyl-5-hydroxy-6-methoxy-1,4-benzoquinol | cytosol | - | - | -
3-Dimethylubiquinonol 3-methyltransferase | S-Adenosyl-L-methionine + 2-Octaprenyl-3-methyl-5-hydroxy-6-methoxy-1,4-benzoquinol => proton + S-Adenosyl-L-homocysteine + Ubiquinol-8 | cytosol | 2.1.1.64 | - | -
2-Octaprenylphenol hydroxylase (anaerobic) | 3 Water + 2 ATP + Nicotinamide adenine dinucleotide + 2-Octaprenylphenol => 3 proton + 2 hydrogenphosphate + Nicotinamide adenine dinucleotide - reduced + 2 ADP + 2-Octaprenyl-6-hydroxyphenol | cytosol | - | - | -